Pentose phosphate pathway - Klebsiella pneumoniae subsp. pneumoniae HS11286
KEGG pathway kpm00030
Organism: Klebsiella pneumoniae subsp. pneumoniae HS11286 (Prokaryotes > Bacteria > Enterobacteria > Klebsiella)
The steps and any description are KEGG's general ones. This genome's genes are matched to them by orthology.
Class: Metabolism > Carbohydrate metabolism

Pentose phosphate pathway (Pentose phosphate cycle) (module M00004, complete in this genome):
1) beta-D-Glucose 6-phosphate => D-Glucono-1,5-lactone 6-phosphate. beta-D-Glucose 6-phosphate + NADP+ <=> D-Glucono-1,5-lactone 6-phosphate + NADPH + H+ (R02736, EC 1.1.1.363, 1.1.1.49). Catalysed by glucose-6-phosphate 1-dehydrogenase: KPHS_33870. Alternatively: beta-D-Glucose 6-phosphate + NAD+ <=> D-Glucono-1,5-lactone 6-phosphate + NADH + H+ (R10907, EC 1.1.1.363). Catalysed by glucose-6-phosphate 1-dehydrogenase: KPHS_33870.
2) D-Glucono-1,5-lactone 6-phosphate => 6-Phospho-D-gluconate. D-Glucono-1,5-lactone 6-phosphate + H2O <=> 6-Phospho-D-gluconate (R02035, EC 3.1.1.31). Catalysed by 6-phosphogluconolactonase: KPHS_04860, KPHS_16050.
3) 6-Phospho-D-gluconate => D-Ribulose 5-phosphate. 6-Phospho-D-gluconate + NADP+ <=> D-Ribulose 5-phosphate + CO2 + NADPH + H+ (R01528, EC 1.1.1.44). Catalysed by 6-phosphogluconate dehydrogenase: KPHS_35590. Alternatively: 6-Phospho-D-gluconate + NAD+ <=> D-Ribulose 5-phosphate + CO2 + NADH + H+ (R10221, EC 1.1.1.343). Catalysed by 6-phosphogluconate dehydrogenase: KPHS_35590.
4) D-Ribulose 5-phosphate <=> D-Xylulose 5-phosphate (R01529, EC 5.1.3.1). Catalysed by ribulose-phosphate 3-epimerase: KPHS_49090.
5) From the product of step 3: D-Ribulose 5-phosphate <=> D-Ribose 5-phosphate. D-Ribose 5-phosphate <=> D-Ribulose 5-phosphate (R01056, EC 5.3.1.6). Catalysed by ribose 5-phosphate isomerase A: KPHS_44140.
6) D-Ribose 5-phosphate + D-Xylulose 5-phosphate <=> Sedoheptulose 7-phosphate + D-Glyceraldehyde 3-phosphate. Sedoheptulose 7-phosphate + D-Glyceraldehyde 3-phosphate <=> D-Ribose 5-phosphate + D-Xylulose 5-phosphate (R01641, EC 2.2.1.1). Catalysed by transketolase: KPHS_14340, KPHS_14350, KPHS_16570, KPHS_16590, KPHS_38690, KPHS_44230.
7) Sedoheptulose 7-phosphate + D-Glyceraldehyde 3-phosphate <=> D-Erythrose 4-phosphate + D-Fructose 6-phosphate (R08575, EC 2.2.1.2). Catalysed by transaldolase: KPHS_07180, KPHS_38680.
8) D-Erythrose 4-phosphate + D-Xylulose 5-phosphate <=> D-Fructose 6-phosphate + D-Glyceraldehyde 3-phosphate. D-Fructose 6-phosphate + D-Glyceraldehyde 3-phosphate <=> D-Erythrose 4-phosphate + D-Xylulose 5-phosphate (R01067, EC 2.2.1.1). Catalysed by transketolase: KPHS_14340, KPHS_14350, KPHS_16570, KPHS_16590, KPHS_38690, KPHS_44230.
9) D-Fructose 6-phosphate <=> alpha-D-Glucose 6-phosphate. alpha-D-Glucose 6-phosphate <=> D-Fructose 6-phosphate (R13199, EC 5.3.1.9). Catalysed by glucose-6-phosphate isomerase: KPHS_02470.
10) alpha-D-Glucose 6-phosphate <=> beta-D-Glucose 6-phosphate (R02739, EC 5.3.1.9). Catalysed by glucose-6-phosphate isomerase: KPHS_02470.

Entner-Doudoroff pathway, glucose-6P => glyceraldehyde-3P + pyruvate (module M00008, complete in this genome):
1) beta-D-Glucose 6-phosphate => D-Glucono-1,5-lactone 6-phosphate. Reaction R02736 (KPHS_33870), as in step 1 of module M00004.
2) D-Glucono-1,5-lactone 6-phosphate => 6-Phospho-D-gluconate. Reaction R02035 (KPHS_04860, KPHS_16050), as in step 2 of module M00004.
3) 6-Phospho-D-gluconate => 2-Dehydro-3-deoxy-6-phospho-D-gluconate. 6-Phospho-D-gluconate <=> 2-Dehydro-3-deoxy-6-phospho-D-gluconate + H2O (R02036, EC 4.2.1.12). Catalysed by phosphogluconate dehydratase: KPHS_33860.
4) 2-Dehydro-3-deoxy-6-phospho-D-gluconate <=> D-Glyceraldehyde 3-phosphate + Pyruvate (R05605, EC 4.1.2.14). Catalysed by 2-dehydro-3-deoxyphosphogluconate aldolase / (4S)-4-hydroxy-2-oxoglutarate aldolase: KPHS_33830.

Formaldehyde assimilation, ribulose monophosphate pathway (module M00345, partly present):
1) D-Ribulose 5-phosphate + Formaldehyde <=> D-arabino-Hex-3-ulose 6-phosphate. Reaction R05338. No gene is listed for this step.
2) D-arabino-Hex-3-ulose 6-phosphate <=> D-Fructose 6-phosphate. Reaction R05339. No gene is listed for this step.
3) D-Fructose 6-phosphate => D-Fructose 1,6-bisphosphate. ATP + D-Fructose 6-phosphate <=> ADP + D-Fructose 1,6-bisphosphate (R00756, EC 2.7.1.11). Catalysed by 6-phosphofructokinase 1: KPHS_00440, KPHS_00750; 6-phosphofructokinase 2: KPHS_31750.
4) D-Fructose 1,6-bisphosphate <=> D-Glyceraldehyde 3-phosphate. D-Fructose 1,6-bisphosphate <=> Glycerone phosphate + D-Glyceraldehyde 3-phosphate (R01068, EC 4.1.2.13). Catalysed by fructose-bisphosphate aldolase, class II: KPHS_00470, KPHS_10870, KPHS_44200; fructose-bisphosphate aldolase, class I: KPHS_36090.

Further reactions:
* D-Ribose 5-phosphate <=> 5-Phospho-alpha-D-ribose 1-diphosphate. ATP + D-Ribose 5-phosphate <=> AMP + 5-Phospho-alpha-D-ribose 1-diphosphate (R01049, EC 2.7.6.1). Catalysed by ribose-phosphate pyrophosphokinase: KPHS_32370.
* 2-Dehydro-3-deoxy-D-gluconate => 2-Dehydro-3-deoxy-6-phospho-D-gluconate. ATP + 2-Dehydro-3-deoxy-D-gluconate <=> ADP + 2-Dehydro-3-deoxy-6-phospho-D-gluconate (R01541, EC 2.7.1.45). Catalysed by 2-dehydro-3-deoxygluconokinase: KPHS_50320, KPHS_50720.
* D-Fructose 1,6-bisphosphate => D-Fructose 6-phosphate. D-Fructose 1,6-bisphosphate + H2O <=> D-Fructose 6-phosphate + Orthophosphate (R00762, EC 3.1.3.11). Catalysed by fructose-1,6-bisphosphatase II: KPHS_51670; fructose-1,6-bisphosphatase I: KPHS_04690.
* alpha-D-Glucose 6-phosphate <=> beta-D-Fructose 6-phosphate (R02740, EC 5.3.1.9). Catalysed by glucose-6-phosphate isomerase: KPHS_02470.
* D-Gluconic acid => 6-Phospho-D-gluconate. ATP + D-Gluconic acid <=> ADP + 6-Phospho-D-gluconate (R01737, EC 2.7.1.12). Catalysed by gluconokinase: KPHS_49540.
* D-Gluconic acid <=> 2-Keto-D-gluconic acid. D-Gluconic acid + NADP+ <=> 2-Keto-D-gluconic acid + NADPH + H+ (R01739, EC 1.1.1.215). Catalysed by glyoxylate/hydroxypyruvate/2-ketogluconate reductase: KPHS_50740.
* D-Gluconic acid => 2-Keto-D-gluconic acid. D-Gluconic acid + FAD <=> 2-Keto-D-gluconic acid + FADH2 (R01741, EC 1.1.99.3). Catalysed by gluconate 2-dehydrogenase alpha chain: KPHS_30620; gluconate 2-dehydrogenase gamma chain: KPHS_30630; gluconate 2-dehydrogenase (acceptor) , cytochrome c subunit: KPHS_30610.
* D-Glycerate => 2-Phospho-D-glycerate. D-Glycerate + ATP <=> 2-Phospho-D-glycerate + ADP (R08572, EC 2.7.1.165). Catalysed by glycerate 2-kinase: KPHS_21580.
* D-Ribose <=> D-Ribose 5-phosphate. ATP + D-Ribose <=> ADP + D-Ribose 5-phosphate (R01051, EC 2.7.1.15). Catalysed by ribokinase: KPHS_00110, KPHS_26410, KPHS_26730.
* alpha-D-Ribose 1-phosphate <=> D-Ribose 5-phosphate (R01057, EC 5.4.2.2, 5.4.2.7). Catalysed by phosphoglucomutase: KPHS_15440; phosphopentomutase: KPHS_06920.
* 2-Deoxy-D-ribose 1-phosphate <=> 2-Deoxy-D-ribose 5-phosphate (R02749, EC 5.4.2.7). Catalysed by phosphopentomutase: KPHS_06920.
* 2-Deoxy-D-ribose 5-phosphate <=> D-Glyceraldehyde 3-phosphate. 2-Deoxy-D-ribose 5-phosphate <=> D-Glyceraldehyde 3-phosphate + Acetaldehyde (R01066, EC 4.1.2.4). Catalysed by deoxyribose-phosphate aldolase: KPHS_06900, KPHS_26440.
* Deoxyribose <=> 2-Deoxy-D-ribose 5-phosphate. 2-Deoxy-D-ribose 5-phosphate + ADP <=> Deoxyribose + ATP (R02750, EC 2.7.1.15). Catalysed by ribokinase: KPHS_00110, KPHS_26410, KPHS_26730.
* D-Glucose => D-Glucono-1,5-lactone. D-Glucose + Ubiquinone <=> D-Glucono-1,5-lactone + Ubiquinol (R06620, EC 1.1.5.2). Catalysed by quinoprotein glucose dehydrogenase: KPHS_08580.
* D-Ribose 1,5-bisphosphate => 5-Phospho-alpha-D-ribose 1-diphosphate. D-Ribose 1,5-bisphosphate + ATP <=> 5-Phospho-alpha-D-ribose 1-diphosphate + ADP (R06836, EC 2.7.4.23). Catalysed by ribose 1,5-bisphosphokinase: KPHS_03350.

Modules complete in this genome:
* Glucuronate degradation, glucuronate => pyruvate + glyceraldehyde-3P (M00061)
* Pentose phosphate pathway (Pentose phosphate cycle) (M00004)
* PRPP biosynthesis, ribose-5P => PRPP (M00005)
* Pentose phosphate pathway, oxidative phase, glucose-6P => ribulose-5P (M00006)
* Pentose phosphate pathway, non-oxidative phase, fructose-6P => ribose-5P (M00007)
* Entner-Doudoroff pathway, glucose-6P => glyceraldehyde-3P + pyruvate (M00008)
* Galacturonate degradation, bacteria, galacturonate => pyruvate + glyceraldehyde-3P (M00631)
